Results_151012_glucose_0.25_iMM904_NADcorrected_1127_FTHFLm_YPD (tlawrence3/Tasmanian-Devil): Methionine Metabolism
Organism: Saccharomyces cerevisiae S288C
13 reactions and 14 genes.
The model file names no subsystems; reactions are grouped by the subsystem or pathway that their identifiers have in BiGG, VMH, KEGG or MetaCyc, so a group may be only a fragment of its pathway.

reaction | equation | compartment | EC | gene rule | PMID
R_CYSTLp: Cystathione b lyase  peroxisomal | L_Cystathionine + H2O → L_Homocysteine + Ammonium + Pyruvate | peroxisome | 4.4.1.8 | STR3 [YGL184C] | -
R_HSERTA: Homoserine O trans acetylase | Acetyl_CoA + L_Homoserine ⇌ O Acetyl L homoserine + Coenzyme_A | cytosol | 2.3.1.31 | MET2 [YNL277W] | -
R_AHSERL2: O acetylhomoserine  thiol  lyase | O Acetyl L homoserine + Hydrogen_sulfide → Acetate + H + L_Homocysteine | cytosol | 2.5.1.49 | MET17 [YLR303W] | -
R_CYSTS: Cystathionine beta synthase | L_Homocysteine + L_Serine → L_Cystathionine + H2O | cytosol | 4.2.1.22 | CYS4 [YGR155W] | -
R_CYSTGL: Cystathionine g lyase | L_Cystathionine + H2O → 2_Oxobutanoate + L_Cysteine + Ammonium | cytosol | 4.4.1.1 | CYS3 [YAL012W] | -
R_SHSL4r: O succinylhomoserine lyase  elimination   reversible | H2O + O Succinyl L homoserine ⇌ 2_Oxobutanoate + H + Ammonium + Succinate | cytosol | 2.5.1.48, 4.2.99.9, 4.3.1 | YML082W | -
R_METB1: Metb1 (rev) | O Acetyl L homoserine + L_Cysteine → Acetate + L_Cystathionine + H | cytosol | 2.5.1.48 | STR2 [YJR130C] | -
R_CYSTL: Cystathionine b-lyase | L_Cystathionine + H2O → L_Homocysteine + Ammonium + Pyruvate | cytosol | 4.4.1.8 | IRC7 [YFR055W] | -
R_HCYSMT: Homocysteine S-methyltransferase | S Adenosyl L methionine + L_Homocysteine → S Adenosyl L homocysteine + H + L_Methionine | cytosol | 2.1.1, 2.1.1.10 | SAM4 [YPL273W] or MHT1 [YLL062C] | -
R_AHCi: Adenosylhomocysteinase | S Adenosyl L homocysteine + H2O → Adenosine + L_Homocysteine | cytosol | 3.3.1.1 | SAH1 [YER043C] | -
R_METS: Methionine synthase | 5_Methyltetrahydrofolate + L_Homocysteine → H + L_Methionine + 5 6 7 8 Tetrahydrofolate | cytosol | 2.1.1.13 | MET6 [YER091C] | -
R_METAT: Methionine adenosyltransferase | ATP + H2O + L_Methionine → S Adenosyl L methionine + Phosphate + Diphosphate | cytosol | 2.5.1.6 | SAM2 [YDR502C] or SAM1 [YLR180W] | -
R_SHSL1: O-succinylhomoserine lyase (L-cysteine) | L_Cysteine + O Succinyl L homoserine → L_Cystathionine + H + Succinate | cytosol | 2.5.1.48 | - | -